One subsystem of SRR9221952.asm1 (Gibbons-Lab/2021_microbiome_course_data), a genome-scale metabolic model of an organism or community that the file does not name: 4 reactions and 5 genes.
The model file names no subsystems; reactions are grouped by the subsystem or pathway that their identifiers have in BiGG, VMH, KEGG or MetaCyc, so a group may be only a fragment of its pathway.

- 2,3-Dihydrodipicolinate + H+ + NADH => NAD+ + 2,3,4,5-Tetrahydrodipicolinate in the cytosol. Dihydrodipicolinate reductase (NADH) reversible (EC 1.3.1.26), encoded by k141_1202_13. MetaNetX MNXR134417.
- Acetyl-CoA + H2O + 2,3,4,5-Tetrahydrodipicolinate <=> CoA + N-Acetyl-L-2-amino-6-oxopimelate in the cytosol. L-2,3,4,5-tetrahydrodipicolinate N2-acetyltransferase (EC 2.3.1.-, 2.3.1.89), encoded by k141_1202_12. Rhea 13085, 13086; KEGG R04364; MetaNetX MNXR95864.
- L-Glutamate + N-Acetyl-L-2-amino-6-oxopimelate <=> 2-Oxoglutarate + N6-Acetyl-LL-2,6-diaminoheptanedioate in the cytosol. E N-acetyl-L,L-diaminopimelate aminotransferase (EC 2.6.1.-), encoded by k141_164_16. Rhea 25315, 25316; KEGG R04467; MetaNetX MNXR95434.
- H2O + N6-Acetyl-LL-2,6-diaminoheptanedioate <=> LL-2,6-Diaminoheptanedioate + Acetate in the cytosol. N-acetyl-L,L-diaminopimelate deacetylase (EC 3.5.1.47), encoded by k141_590_26 or k141_954_82. Rhea 20405, 20406; KEGG R02733; MetaNetX MNXR97140.

Genes: k141_164_16, k141_590_26, k141_954_82, k141_1202_13, k141_1202_12

Subsystem: Lysine biosynthesis